A KEGG organism pathway
Organism: Nocardioides sp. TF02-7 (Prokaryotes > Bacteria > Actinomycetota > Nocardioides)
Projected from a reference pathway through KEGG orthologs, so not all of it need apply to this organism.
Only part of this genome's gene assignments is listed here.

Reactions
* Glycolipid 4 => Glycolipid 5. UDP-alpha-D-galactofuranose + Glycolipid 4 <=> UDP + Glycolipid 5 (R12080, EC 2.4.1.288). Catalysed by galactofuranosylgalactofuranosylrhamnosyl-N-acetylglucosaminyl-diphospho-decaprenol beta-1,5/1,6-galactofuranosyltransferase: MF408_02500.

Name of this pathway: Arabinogalactan biosynthesis - Mycobacterium - Nocardioides sp. TF02-7
KEGG pathway nof00572
Class: Metabolism > Glycan biosynthesis and metabolism
